Organism: Mus musculus
Category: Metabolite Pathway / Metabolic
Propagated by homology from PW016125

Description:
Phosphatidylethanolamines (PE) are a class of phospholipids that incorporate a phosphoric acid headgroup into a diacylglycerol backbone. They are the second most abundant phospholipid in eukaryotic cell membranes, and contrary to phosphatidylcholine, it is concentrated with phosphatidylserine in the cell membrane's inner leaflet. In the visualization, all enzymes that are dark green in colour are membrane-localized. The first pathway synthesizes phosphatidylethanolamine from ethanolamine via the Kennedy pathway. First, the cytosol-localized enzyme choline/ethanolamine kinase catalyzes the conversion of choline into phosphocholine. Second, choline-phosphate cytidylyltransferase, localized to the endoplasmic reticulum membrane, catalyzes the conversion of phosphocholine to CDP-choline. Last, choline/ethanolaminephosphotransferase catalyzes phosphatidylcholine biosynthesis from CDP-choline. It requires either magnesium or manganese ions as cofactors. Phosphatidylethanolamine is also synthesized from phosphatidylserine at the mitochondrial inner membrane by phosphatidylserine decarboxylase. Phosphatidylserine, itself, is synthesized using a base-exchange reaction with phosphatidylcholine. This reaction is catalyzed by phosphatidylserine synthase which is located in the endoplasmic reticulum membrane.

Reactions and transport:
1. PC(18:1(11Z)/22:5(4Z,7Z,10Z,13Z,16Z)) + L-Serine => PS(18:1(11Z)/22:5(4Z,7Z,10Z,13Z,16Z)) + Choline; enzyme: Phosphatidylserine synthase 1 (Ptdss1); EC 2.7.8.-
2. Transport: PS(18:1(11Z)/22:5(4Z,7Z,10Z,13Z,16Z)) [Endoplasmic Reticulum Membrane] => PS(18:1(11Z)/22:5(4Z,7Z,10Z,13Z,16Z)) [Mitochondrial Inner Membrane]
3. PS(18:1(11Z)/22:5(4Z,7Z,10Z,13Z,16Z)) => Carbon dioxide + PE(18:1(11Z)/22:5(4Z,7Z,10Z,13Z,16Z)); enzyme: Phosphatidylserine decarboxylase proenzyme, mitochondrial (Pisd)
4. Transport: PE(18:1(11Z)/22:5(4Z,7Z,10Z,13Z,16Z)) [Endoplasmic Reticulum Membrane] => PE(18:1(11Z)/22:5(4Z,7Z,10Z,13Z,16Z)) [Mitochondrial Inner Membrane]
5. Ethanolamine + Adenosine triphosphate => Adenosine diphosphate + Hydrogen Ion + O-Phosphoethanolamine; enzyme: Choline kinase alpha (Chka); EC 2.7.1.82
6. Cytidine triphosphate + O-Phosphoethanolamine => CDP-Ethanolamine + Pyrophosphate; enzyme: Ethanolamine-phosphate cytidylyltransferase (Pcyt2); EC 2.7.7.14
7. CDP-Ethanolamine + DG(18:1(11Z)/22:5(4Z,7Z,10Z,13Z,16Z)/0:0) => Cytidine monophosphate + PE(18:1(11Z)/22:5(4Z,7Z,10Z,13Z,16Z)); enzyme: Choline/ethanolaminephosphotransferase 1 (Cept1)

Linked pathways:
Phosphatidylcholine Biosynthesis via PC(18:1(11Z)/22:5(4Z,7Z,10Z,13Z,16Z))

Proteins:
Phosphatidylserine synthase 1 (Ptdss1, Q99LH2); Ethanolamine-phosphate cytidylyltransferase (Pcyt2, Q922E4); Choline kinase alpha (Chka, O54804); Choline/ethanolaminephosphotransferase 1 (Cept1, Q8BGS7); Phosphatidylserine decarboxylase proenzyme, mitochondrial (Pisd, Q8BSF4)

Metabolites:
Adenosine diphosphate; Adenosine triphosphate; CDP-Ethanolamine; Carbon dioxide; Choline; Cytidine monophosphate; Cytidine triphosphate; DG(18:1(11Z)/22:5(4Z,7Z,10Z,13Z,16Z)/0:0); Ethanolamine; Hydrogen Ion; L-Serine; O-Phosphoethanolamine; PC(18:1(11Z)/22:5(4Z,7Z,10Z,13Z,16Z)); PE(18:1(11Z)/22:5(4Z,7Z,10Z,13Z,16Z)); PS(18:1(11Z)/22:5(4Z,7Z,10Z,13Z,16Z)); Pyrophosphate

References:
PMID 19468303, PMID 15489334, PMID 15161093, PMID 21183079, PMID 10432300, PMID 16141072, PMID 6862014

Pathway: Phosphatidylethanolamine Biosynthesis PE(18:1(11Z)/22:5(4Z,7Z,10Z,13Z,16Z)) (SMP0071462, PW072478)